phosphatidylcholine biosynthesis II in an organism or community that the file does not name
Subsystem of bin1 (pavan-kumar-s/community_modelling), a genome-scale metabolic model of an organism or community that the file does not name. It holds 7 reactions and 1 gene.

reaction | equation | compartment | EC | gene rule | PMID
rxn05971_c0: CDP-choline:1,2-diacyl-sn-glycerol cholinephosphotransferase | CDPcholine + 1,2-Diacyl-sn-glycerol -> H+ + CMP + Lecithin | cytosol | 2.7.8.2, 2.7.8.16 | - | -
rxn06652_c0: CDP-choline:1-alkyl-2-acetylglycerol cholinephosphotransferase | CDPcholine + 1-Alkyl-2-acetyl-sn-glycerol <-> H+ + CMP + 2-Acetyl-1-alkyl-sn-glycero-3-phosphocholine | cytosol | 2.7.8.2, 2.7.8.16 | - | -
rxn06812_c0: CMP-N-trimethyl-2-aminoethylphosphonate:1,2-diacylglycerol cholinephosphotransferase | 1,2-Diacyl-sn-glycerol + CMP-2-trimethylaminoethylphosphonate <-> H+ + CMP + Diacylglyceryl-2-trimethylaminoethylphosphonate | cytosol | 2.7.8.2, 2.7.8.16 | - | -
rxn07266_c0: rxn07266 | CDPcholine + 1-Alkyl-2-acylglycerol <-> H+ + CMP + 1-Radyl-2-acyl-sn-glycero-3-phosphocholine | cytosol | 2.7.8.2, 2.7.8.16 | - | -
rxn01478_c0: S-Adenosyl-L-methionine:ethanolamine-phosphate N-methyltransferase | S-Adenosyl-L-methionine + Phosphoethanolamine <-> H+ + S-Adenosyl-homocysteine + N-Methylethanolamine phosphate | cytosol | 2.1.1.103 | NODE_1_206098_205373 | -
rxn04682_c0: S-Adenosyl-L-methionine:phosphodimethylethanolamine N-methyltransferase | H+ + S-Adenosyl-homocysteine + Phosphocholine -> S-Adenosyl-L-methionine + Phosphodimethylethanolamine | cytosol | 2.1.1.103 | NODE_1_206098_205373 | -
rxn04681_c0: S-Adenosyl-L-methionine:methylethanolamine phosphate N-methyltransferase | S-Adenosyl-L-methionine + N-Methylethanolamine phosphate -> H+ + S-Adenosyl-homocysteine + Phosphodimethylethanolamine | cytosol | 2.1.1.103 | NODE_1_206098_205373 | -